A KEGG organism pathway
Organism: Rickettsia rickettsii R (Prokaryotes > Bacteria > Alphaproteobacteria > Rickettsia)
The steps and any description are KEGG's general ones. This genome's genes are matched to them by orthology.

Genes:
secY (RRR_05105): preprotein translocase subunit SecY [K03076]
RRR_00980: preprotein translocase subunit SecE [K03073]
RRR_00665: preprotein translocase subunit SecG [K03075]
RRR_04620: preprotein translocase subunit SecD [K03072]
secF (RRR_00870): preprotein translocase subunit SecF [K03074]
RRR_04615: preprotein translocase subunit YajC [K03210]
RRR_00475: insertase [K03217]
secA (RRR_04555): preprotein translocase subunit SecA [K03070; EC 7.4.2.8]
RRR_00615: preprotein translocase subunit SecB [K03071]
RRR_01195: signal recognition particle [K03106; EC 3.6.5.4]
RRR_06150: cell division protein FtsY [K03110]
tatA (RRR_05960): preprotein translocase subunit TatA [K03116]
RRR_06200: preprotein translocase subunit TatC [K03118]
RRR_00880: signal peptidase [K03100; EC 3.4.21.89]
RRR_03005: peptidase A8 [K03101; EC 3.4.23.36]

Name of this pathway: Protein export - Rickettsia rickettsii R
KEGG pathway rrr03060
Class: Genetic Information Processing > Folding, sorting and degradation

The protein export is the active transport of proteins from the cytoplasm to the exterior of the cell, or to the periplasmic compartment in Gram-negative bacteria. The sec dependent pathway is the general protein export system that transports newly synthesized proteins into or across the cell membrane. The translocation channel is formed from a conserved trimeric membrane protein complex, called the Sec61/SecY complex. The twin-arginine translocation (Tat) pathway is another protein transport system that transports folded proteins in bacteria, archaea, and chloroplasts. Many Tat systems comprise three functionally different membrane proteins, TatA, TatB, and TatC, but TatA and TatE seem to have overlapping functions, with TatA having by far the more important role.
